A KEGG organism pathway
Organism: Salmonella enterica subsp. enterica serovar Typhimurium LT2 (Prokaryotes > Bacteria > Enterobacteria > Salmonella) (part 4 of 10)
Genes are placed on KEGG's reference pathway by orthology. The organism may not use every step.

## Reaction sequence 30
(6) Succinate <=> Fumarate. Reaction R02164 (sdhA, sdhB, sdhC, sdhD, frdA, frdB, frdC, frdD), as in step 8 of reaction sequence 6.
(7) Fumarate <=> (S)-Malate. Reaction R01082 (orf70, fumA, fumB, STM0762, STM0761, fumC), as in step 9 of reaction sequence 6.
(8) (S)-Malate <=> Oxaloacetate. Reaction R00342 (mdh), as in step 10 of reaction sequence 6.

## Reaction sequence 31
(1) Chorismate <=> Anthranilate. Chorismate + Ammonia <=> Anthranilate + Pyruvate + H2O (R00985, EC 4.1.3.27). Catalysed by anthranilate synthase component I: trpE (STM1723); anthranilate synthase/phosphoribosyltransferase: trpD (STM1724). Alternatively: Chorismate + L-Glutamine <=> Anthranilate + Pyruvate + L-Glutamate (R00986, EC 4.1.3.27). Catalysed by anthranilate synthase component I: trpE; anthranilate synthase/phosphoribosyltransferase: trpD.
(2) Anthranilate <=> N-(5-Phospho-D-ribosyl)anthranilate. N-(5-Phospho-D-ribosyl)anthranilate + Diphosphate <=> Anthranilate + 5-Phospho-alpha-D-ribose 1-diphosphate (R01073, EC 2.4.2.18). Catalysed by anthranilate synthase/phosphoribosyltransferase: trpD.
(3) N-(5-Phospho-D-ribosyl)anthranilate <=> 1-(2-Carboxyphenylamino)-1-deoxy-D-ribulose 5-phosphate (R03509, EC 5.3.1.24). Catalysed by indole-3-glycerol phosphate synthase / phosphoribosylanthranilate isomerase: trpC (STM1725).
(4) 1-(2-Carboxyphenylamino)-1-deoxy-D-ribulose 5-phosphate <=> Indoleglycerol phosphate. 1-(2-Carboxyphenylamino)-1-deoxy-D-ribulose 5-phosphate <=> Indoleglycerol phosphate + CO2 + H2O (R03508, EC 4.1.1.48). Catalysed by indole-3-glycerol phosphate synthase / phosphoribosylanthranilate isomerase: trpC.
(5) Indoleglycerol phosphate <=> L-Tryptophan. L-Serine + Indoleglycerol phosphate <=> L-Tryptophan + D-Glyceraldehyde 3-phosphate + H2O (R02722, EC 4.2.1.20). Catalysed by tryptophan synthase alpha chain: trpA (STM1727); tryptophan synthase beta chain: trpB (STM1726).

## Reaction sequence 32
(1) L-Glutamine <=> Carbamoyl phosphate. 2 ATP + L-Glutamine + HCO3- + H2O <=> 2 ADP + Orthophosphate + L-Glutamate + Carbamoyl phosphate (R00575, EC 6.3.5.5). Catalysed by carbamoyl-phosphate synthase large subunit: carB (STM0067); carbamoyl-phosphate synthase small subunit: carA (STM0066).
(2) Carbamoyl phosphate <=> N-Carbamoyl-L-aspartate. Carbamoyl phosphate + L-Aspartate <=> Orthophosphate + N-Carbamoyl-L-aspartate (R01397, EC 2.1.3.2). Catalysed by aspartate carbamoyltransferase catalytic subunit: pyrB (STM4460); aspartate carbamoyltransferase regulatory subunit: pyrI (STM4459).
(3) N-Carbamoyl-L-aspartate <=> (S)-Dihydroorotate. (S)-Dihydroorotate + H2O <=> N-Carbamoyl-L-aspartate (R01993, EC 3.5.2.3). Catalysed by dihydroorotase: pyrC (STM1163), STM4445.
(4) (S)-Dihydroorotate <=> Orotate. (S)-Dihydroorotate + Quinone <=> Orotate + Hydroquinone (R01868, EC 1.3.5.2). Catalysed by dihydroorotate dehydrogenase: pyrD (STM1058).
(5) Orotate + 5-Phospho-alpha-D-ribose 1-diphosphate <=> Orotidine 5'-phosphate. Orotidine 5'-phosphate + Diphosphate <=> Orotate + 5-Phospho-alpha-D-ribose 1-diphosphate (R01870, EC 2.4.2.10). Catalysed by orotate phosphoribosyltransferase: pyrE (STM3733).
(6) Orotidine 5'-phosphate <=> UMP. Orotidine 5'-phosphate <=> UMP + CO2 (R00965, EC 4.1.1.23). Catalysed by orotidine-5'-phosphate decarboxylase: pyrF (STM1707).

## Reaction sequence 33
(1) Acetyl-CoA + Oxaloacetate <=> Citrate. Reaction R00351 (gltA, prpC), as in step 1 of reaction sequence 6.
(2) Citrate <=> cis-Aconitate. Reaction R01325 (acnB, acnA), as in step 2 of reaction sequence 6.
(3) cis-Aconitate <=> Isocitrate. Reaction R01900 (acnB, acnA), as in step 2 of reaction sequence 6.
(4) Isocitrate <=> Glyoxylate. Isocitrate <=> Succinate + Glyoxylate (R00479, EC 4.1.3.1). Catalysed by isocitrate/methylisocitrate lyase: aceA.
(5) Acetyl-CoA + Glyoxylate <=> (S)-Malate. (S)-Malate + CoA <=> Acetyl-CoA + H2O + Glyoxylate (R00472, EC 2.3.3.9). Catalysed by malate synthase: aceB (STM4183).
(6) (S)-Malate <=> Oxaloacetate. Reaction R00342 (mdh), as in step 10 of reaction sequence 6.

## Reaction sequence 34
(1) UDP-glucose <=> UDP-glucuronate. UDP-glucose + H2O + 2 NAD+ <=> UDP-glucuronate + 2 NADH + 2 H+ (R00286, EC 1.1.1.22). Catalysed by UDPglucose 6-dehydrogenase: udg (STM2080).
(2) UDP-glucuronate <=> UDP-L-Ara4O. UDP-glucuronate + NAD+ <=> UDP-L-Ara4O + CO2 + NADH + H+ (R07658, EC 1.1.1.305). Catalysed by UDP-4-amino-4-deoxy-L-arabinose formyltransferase / UDP-glucuronic acid dehydrogenase (UDP-4-keto-hexauronic acid decarboxylating): yfbG (STM2299).
(3) UDP-L-Ara4O <=> UDP-L-Ara4N. UDP-L-Ara4O + L-Glutamate <=> UDP-L-Ara4N + 2-Oxoglutarate (R07659, EC 2.6.1.87). Catalysed by UDP-4-amino-4-deoxy-L-arabinose-oxoglutarate aminotransferase: yfbE (STM2297).
(4) UDP-L-Ara4N <=> UDP-L-Ara4FN. 10-Formyltetrahydrofolate + UDP-L-Ara4N <=> Tetrahydrofolate + UDP-L-Ara4FN (R07660, EC 2.1.2.13). Catalysed by UDP-4-amino-4-deoxy-L-arabinose formyltransferase / UDP-glucuronic acid dehydrogenase (UDP-4-keto-hexauronic acid decarboxylating): yfbG.
(5) UDP-L-Ara4FN <=> Undecaprenyl phosphate alpha-L-Ara4FN. UDP-L-Ara4FN + di-trans,poly-cis-Undecaprenyl phosphate <=> Undecaprenyl phosphate alpha-L-Ara4FN + UDP (R07661, EC 2.4.2.53). Catalysed by undecaprenyl-phosphate 4-deoxy-4-formamido-L-arabinose transferase: pmrF (STM2298).
(6) Undecaprenyl phosphate alpha-L-Ara4FN <=> Undecaprenyl phosphate alpha-L-Ara4N. Undecaprenyl phosphate alpha-L-Ara4FN + H2O <=> Undecaprenyl phosphate alpha-L-Ara4N + Formate (R07662, EC 3.5.1.-). Catalysed by undecaprenyl phosphate-alpha-L-ara4FN deformylase: STM2300.

## Reaction sequence 35
(1) D-Glucose 1-phosphate <=> ADP-glucose. ATP + D-Glucose 1-phosphate <=> Diphosphate + ADP-glucose (R00948, EC 2.7.7.27). Catalysed by glucose-1-phosphate adenylyltransferase: glgC (STM3536).
(2) ADP-glucose <=> Amylose. ADP-glucose + Amylose <=> ADP + Amylose (R02421, EC 2.4.1.21). Catalysed by starch synthase: glgA (STM3535).
(3) Amylose <=> Starch (R02110, EC 2.4.1.18). Catalysed by 1,4-alpha-glucan branching enzyme: glgB (STM3538).
(4) Starch <=> Maltodextrin. Starch + n H2O <=> (n+1) Maltodextrin (R11261, EC 3.2.1.68). Catalysed by isoamylase: STM1558.
(5) Maltodextrin <=> 1-alpha-D-[(1->4)-alpha-D-Glucosyl](n-1)-alpha-D-glucopyranoside (R01824, EC 5.4.99.15). Catalysed by (1->4)-alpha-D-glucan 1-alpha-D-glucosylmutase: STM1559.
(6) 1-alpha-D-[(1->4)-alpha-D-Glucosyl](n-1)-alpha-D-glucopyranoside <=> alpha,alpha-Trehalose. 1-alpha-D-[(1->4)-alpha-D-Glucosyl](n-1)-alpha-D-glucopyranoside + H2O <=> alpha,alpha-Trehalose + Maltodextrin (R11256, EC 3.2.1.141). Catalysed by maltooligosyltrehalose trehalohydrolase: STM1560.

## Reaction sequence 36
(1) UDP <=> dUDP. Reaction R02018 (nrdA, nrdE, nrdB, nrdF), as in step 7 of reaction sequence 21.
(2) dUDP <=> dUTP. Reaction R02331 (ndk), as in step 8 of reaction sequence 21.
(3) dUTP <=> dUMP. dUTP + H2O <=> dUMP + Diphosphate (R02100, EC 3.6.1.23). Catalysed by dUTP diphosphatase: dut (STM3731).
(4) dUMP <=> dTMP. dUMP + 5,10-Methylenetetrahydrofolate <=> Dihydrofolate + dTMP (R02101, EC 2.1.1.45). Catalysed by thymidylate synthase: thyA (STM3001).
(5) dTMP <=> dTDP. ATP + dTMP <=> ADP + dTDP (R02094, EC 2.7.4.9). Catalysed by dTMP kinase: tmk (STM1200).
(6) dTDP <=> dTTP. ATP + dTDP <=> ADP + dTTP (R02093, EC 2.7.4.6). Catalysed by nucleoside-diphosphate kinase: ndk.

## Reaction sequence 37
(1) L-Glutamate <=> N-Acetyl-L-glutamate. Acetyl-CoA + L-Glutamate <=> CoA + N-Acetyl-L-glutamate (R00259, EC 2.3.1.1). Catalysed by amino-acid N-acetyltransferase: argA (STM2992).
(2) N-Acetyl-L-glutamate <=> N-Acetyl-L-glutamate 5-phosphate. ATP + N-Acetyl-L-glutamate <=> ADP + N-Acetyl-L-glutamate 5-phosphate (R02649, EC 2.7.2.8). Catalysed by acetylglutamate kinase: argB (STM4122).
(3) N-Acetyl-L-glutamate 5-phosphate <=> N-Acetyl-L-glutamate 5-semialdehyde. N-Acetyl-L-glutamate 5-semialdehyde + Orthophosphate + NADP+ <=> N-Acetyl-L-glutamate 5-phosphate + NADPH + H+ (R03443, EC 1.2.1.38). Catalysed by N-acetyl-gamma-glutamyl-phosphate reductase: argC (STM4121).
(4) N-Acetyl-L-glutamate 5-semialdehyde <=> N-Acetylornithine. N-Acetylornithine + 2-Oxoglutarate <=> N-Acetyl-L-glutamate 5-semialdehyde + L-Glutamate (R02283, EC 2.6.1.11). Catalysed by acetylornithine/N-succinyldiaminopimelate aminotransferase: argD.
(5) N-Acetylornithine <=> L-Ornithine. N-Acetylornithine + H2O <=> Acetate + L-Ornithine (R00669, EC 3.5.1.16). Catalysed by acetylornithine deacetylase: argE (STM4120).

## Reaction sequence 38
(1) IMP <=> Xanthosine 5'-phosphate. IMP + NAD+ + H2O <=> Xanthosine 5'-phosphate + NADH + H+ (R01130, EC 1.1.1.205). Catalysed by IMP dehydrogenase: guaB (STM2511).
(2) Xanthosine 5'-phosphate <=> GMP. ATP + Xanthosine 5'-phosphate + Ammonia <=> AMP + Diphosphate + GMP (R01230, EC 6.3.5.2). Catalysed by GMP synthase (glutamine-hydrolysing): yfeJ (STM2437), guaA (STM2510). Alternatively: ATP + Xanthosine 5'-phosphate + L-Glutamine + H2O <=> AMP + Diphosphate + GMP + L-Glutamate (R01231, EC 6.3.5.2). Catalysed by GMP synthase (glutamine-hydrolysing): yfeJ, guaA.
(3) GMP <=> GDP. ATP + GMP <=> ADP + GDP (R00332, EC 2.7.4.8). Catalysed by guanylate kinase: gmk (STM3740).
(4) GDP <=> GTP. ATP + GDP <=> ADP + GTP (R00330, EC 2.7.4.6). Catalysed by nucleoside-diphosphate kinase: ndk.

## Reaction sequence 39
(1) UMP <=> UDP. ATP + UMP <=> ADP + UDP (R00158, EC 2.7.4.22). Catalysed by uridylate kinase: pyrH (STM0218).
(2) UDP <=> UTP. ATP + UDP <=> ADP + UTP (R00156, EC 2.7.4.6). Catalysed by nucleoside-diphosphate kinase: ndk.
(3) UTP <=> CTP. ATP + UTP + Ammonia <=> ADP + Orthophosphate + CTP (R00571, EC 6.3.4.2). Catalysed by CTP synthase: pyrG (STM2953). Alternatively: ATP + UTP + L-Glutamine + H2O <=> ADP + Orthophosphate + CTP + L-Glutamate (R00573, EC 6.3.4.2). Catalysed by CTP synthase: pyrG.
(4) CTP <=> CDP. ATP + CDP <=> ADP + CTP (R00570, EC 2.7.4.6). Catalysed by nucleoside-diphosphate kinase: ndk.

## Reaction sequence 40
(1) D-Glucuronate <=> D-Fructuronate (R01482, EC 5.3.1.12). Catalysed by glucuronate isomerase: STM3137.
(2) D-Fructuronate <=> D-Mannonate. D-Mannonate + NAD+ <=> D-Fructuronate + NADH + H+ (R02454, EC 1.1.1.57). Catalysed by fructuronate reductase: ydfI (STM1508), STM3136.
(3) D-Mannonate <=> 2-Dehydro-3-deoxy-D-gluconate. D-Mannonate <=> 2-Dehydro-3-deoxy-D-gluconate + H2O (R05606, EC 4.2.1.8). Catalysed by mannonate dehydratase: STM3135; mannonate dehydratase: rspA (STM1505).
(4) 2-Dehydro-3-deoxy-D-gluconate <=> 2-Dehydro-3-deoxy-6-phospho-D-gluconate. ATP + 2-Dehydro-3-deoxy-D-gluconate <=> ADP + 2-Dehydro-3-deoxy-6-phospho-D-gluconate (R01541, EC 2.7.1.45). Catalysed by 2-dehydro-3-deoxygluconokinase: kdgK (STM3612).
(5) 2-Dehydro-3-deoxy-6-phospho-D-gluconate <=> Pyruvate + D-Glyceraldehyde 3-phosphate. 2-Dehydro-3-deoxy-6-phospho-D-gluconate <=> D-Glyceraldehyde 3-phosphate + Pyruvate (R05605, EC 4.1.2.14). Catalysed by 2-dehydro-3-deoxyphosphogluconate aldolase / (4S)-4-hydroxy-2-oxoglutarate aldolase: eda (STM1884); 2-dehydro-3-deoxy-phosphogluconate aldolase: STM3767.

## Reaction sequence 41
(1) Sedoheptulose 7-phosphate <=> D-glycero-beta-D-manno-Heptose 7-phosphate (R05645, EC 5.3.1.28). Catalysed by D-sedoheptulose 7-phosphate isomerase: ghmA (STM0310).
(2) D-glycero-beta-D-manno-Heptose 7-phosphate <=> D-glycero-beta-D-manno-Heptose 1,7-bisphosphate. ATP + D-glycero-beta-D-manno-Heptose 7-phosphate <=> ADP + D-glycero-beta-D-manno-Heptose 1,7-bisphosphate (R05646, EC 2.7.1.167). Catalysed by D-beta-D-heptose 7-phosphate kinase / D-beta-D-heptose 1-phosphate adenosyltransferase: rfaE (STM3200).
(3) D-glycero-beta-D-manno-Heptose 1,7-bisphosphate <=> D-glycero-beta-D-manno-Heptose 1-phosphate. D-glycero-beta-D-manno-Heptose 1,7-bisphosphate + H2O <=> D-glycero-beta-D-manno-Heptose 1-phosphate + Orthophosphate (R05647, EC 3.1.3.82). Catalysed by D-glycero-D-manno-heptose 1,7-bisphosphate phosphatase: yaeD (STM0248).
(4) D-glycero-beta-D-manno-Heptose 1-phosphate <=> ADP-D-glycero-beta-D-manno-heptose. ATP + D-glycero-beta-D-manno-Heptose 1-phosphate <=> Diphosphate + ADP-D-glycero-beta-D-manno-heptose (R05644, EC 2.7.7.70). Catalysed by D-beta-D-heptose 7-phosphate kinase / D-beta-D-heptose 1-phosphate adenosyltransferase: rfaE.
(5) ADP-D-glycero-beta-D-manno-heptose <=> ADP-L-glycero-beta-D-manno-heptose (R05176, EC 5.1.3.20). Catalysed by ADP-L-glycero-D-manno-heptose 6-epimerase: rfaD (STM3710).

## Reaction sequence 42
(1) L-Aspartate <=> Iminoaspartate. L-Aspartate + Oxygen <=> Iminoaspartate + Hydrogen peroxide (R00481, EC 1.4.3.16). Catalysed by L-aspartate oxidase: nadB (STM2641).
(2) Iminoaspartate <=> Quinolinate. Quinolinate + 2 H2O + Orthophosphate <=> Iminoaspartate + Glycerone phosphate (R04292, EC 2.5.1.72). Catalysed by quinolinate synthase: nadA (STM0756).
(3) Quinolinate <=> Nicotinate D-ribonucleotide. Nicotinate D-ribonucleotide + Diphosphate + CO2 <=> Quinolinate + 5-Phospho-alpha-D-ribose 1-diphosphate (R03348, EC 2.4.2.19). Catalysed by nicotinate-nucleotide pyrophosphorylase (carboxylating): nadC (STM0145).
(4) Nicotinate D-ribonucleotide <=> Deamino-NAD+. ATP + Nicotinate D-ribonucleotide <=> Diphosphate + Deamino-NAD+ (R03005, EC 2.7.7.1, 2.7.7.18). Catalysed by nicotinate-nucleotide adenylyltransferase: nadD (STM0645); HTH-type transcriptional regulator, transcriptional repressor of NAD biosynthesis genes: nadR (STM4580).
(5) Deamino-NAD+ <=> NAD+. ATP + Deamino-NAD+ + Ammonia <=> AMP + Diphosphate + NAD+ (R00189, EC 6.3.1.5). Catalysed by NAD+ synthase: nadE (STM1310).

## Reaction sequence 43
(1) L-Valine <=> 3-Methyl-2-oxobutanoic acid. Reaction R01214 (ilvE), as in step 5 of reaction sequence 7.
(2) 3-Methyl-2-oxobutanoic acid <=> 2-Dehydropantoate. 5,10-Methylenetetrahydrofolate + 3-Methyl-2-oxobutanoic acid + H2O <=> Tetrahydrofolate + 2-Dehydropantoate (R01226, EC 2.1.2.11). Catalysed by 3-methyl-2-oxobutanoate hydroxymethyltransferase: panB (STM0182).
(3) 2-Dehydropantoate <=> (R)-Pantoate. (R)-Pantoate + NADP+ <=> 2-Dehydropantoate + NADPH + H+ (R02472, EC 1.1.1.169). Catalysed by 2-dehydropantoate 2-reductase: apbA (STM0434), STM2573.
(4) New starting compound: L-Aspartate <=> beta-Alanine. L-Aspartate <=> beta-Alanine + CO2 (R00489, EC 4.1.1.11). Catalysed by aspartate 1-decarboxylase: panD (STM0180).
(5) (R)-Pantoate + beta-Alanine <=> Pantothenate. ATP + (R)-Pantoate + beta-Alanine <=> AMP + Diphosphate + Pantothenate (R02473, EC 6.3.2.1). Catalysed by pantoate--beta-alanine ligase: panC (STM0181).

## Reaction sequence 44
(1) Pantothenate <=> D-4'-Phosphopantothenate. ATP + Pantothenate <=> ADP + D-4'-Phosphopantothenate (R03018, EC 2.7.1.33). Catalysed by type I pantothenate kinase: coaA (STM4139).
(2) D-4'-Phosphopantothenate <=> (R)-4'-Phosphopantothenoyl-L-cysteine. CTP + D-4'-Phosphopantothenate + L-Cysteine <=> CMP + Diphosphate + (R)-4'-Phosphopantothenoyl-L-cysteine (R04231, EC 6.3.2.5). Catalysed by phosphopantothenoylcysteine decarboxylase / phosphopantothenate---cysteine ligase: dfp (STM3730).
(3) (R)-4'-Phosphopantothenoyl-L-cysteine <=> Pantetheine 4'-phosphate. (R)-4'-Phosphopantothenoyl-L-cysteine <=> Pantetheine 4'-phosphate + CO2 (R03269, EC 4.1.1.36). Catalysed by phosphopantothenoylcysteine decarboxylase / phosphopantothenate---cysteine ligase: dfp.
(4) Pantetheine 4'-phosphate <=> Dephospho-CoA. ATP + Pantetheine 4'-phosphate <=> Diphosphate + Dephospho-CoA (R03035, EC 2.7.7.3). Catalysed by pantetheine-phosphate adenylyltransferase: kdtB (STM3725).
(5) Dephospho-CoA <=> CoA. ATP + Dephospho-CoA <=> ADP + CoA (R00130, EC 2.7.1.24). Catalysed by dephospho-CoA kinase: yacE (STM0140).

## Reaction sequence 45
(1) Pimeloyl-[acyl-carrier protein] <=> 8-Amino-7-oxononanoate. Pimeloyl-[acyl-carrier protein] + L-Alanine <=> 8-Amino-7-oxononanoate + Acyl-carrier protein + CO2 (R10124, EC 2.3.1.47). Catalysed by 8-amino-7-oxononanoate synthase: bioF (STM0795).
(2) New starting compound: Pimeloyl-CoA <=> 8-Amino-7-oxononanoate. Pimeloyl-CoA + L-Alanine <=> 8-Amino-7-oxononanoate + CoA + CO2 (R03210, EC 2.3.1.47). Catalysed by 8-amino-7-oxononanoate synthase: bioF.
(3) 8-Amino-7-oxononanoate <=> 7,8-Diaminononanoate. S-Adenosyl-L-methionine + 8-Amino-7-oxononanoate <=> S-Adenosyl-4-methylthio-2-oxobutanoate + 7,8-Diaminononanoate (R03231, EC 2.6.1.62). Catalysed by adenosylmethionine---8-amino-7-oxononanoate aminotransferase: bioA (STM0793).
(4) 7,8-Diaminononanoate <=> Dethiobiotin. ATP + 7,8-Diaminononanoate + CO2 <=> ADP + Orthophosphate + Dethiobiotin (R03182, EC 6.3.3.3). Catalysed by dethiobiotin synthetase: bioD (STM0797), ynfK (STM1489).
(5) Dethiobiotin <=> Biotin. Dethiobiotin + Sulfur donor + 2 S-Adenosyl-L-methionine + 2 e- + 2 H+ <=> Biotin + 2 L-Methionine + 2 5'-Deoxyadenosine (R01078, EC 2.8.1.6). Catalysed by biotin synthase: bioB (STM0794).

## Reaction sequence 46
(1) 3,4-Dihydroxyphenylacetate <=> 2-Hydroxy-5-carboxymethylmuconate semialdehyde. 3,4-Dihydroxyphenylacetate + Oxygen <=> 2-Hydroxy-5-carboxymethylmuconate semialdehyde (R03303, EC 1.13.11.15). Catalysed by 3,4-dihydroxyphenylacetate 2,3-dioxygenase: hpaD (STM1103).
(2) 2-Hydroxy-5-carboxymethylmuconate semialdehyde <=> 5-Carboxymethyl-2-hydroxymuconate. 2-Hydroxy-5-carboxymethylmuconate semialdehyde + NAD+ + H2O <=> 5-Carboxymethyl-2-hydroxymuconate + NADH + H+ (R04418, EC 1.2.1.60). Catalysed by 5-carboxymethyl-2-hydroxymuconic-semialdehyde dehydrogenase: hpaE (STM1102).
(3) 5-Carboxymethyl-2-hydroxymuconate <=> 5-Carboxy-2-oxohept-3-enedioate (R04379, EC 5.3.3.10). Catalysed by 5-carboxymethyl-2-hydroxymuconate isomerase: hpaF (STM1104).
(4) 5-Carboxy-2-oxohept-3-enedioate <=> 2-Hydroxyhepta-2,4-dienedioate. 5-Carboxy-2-oxohept-3-enedioate <=> 2-Hydroxyhepta-2,4-dienedioate + CO2 (R04380, EC 4.1.1.68). Catalysed by 5-oxopent-3-ene-1,2,5-tricarboxylate decarboxylase / 2-hydroxyhepta-2,4-diene-1,7-dioate isomerase: hpaG (STM1101).
(5) 2-Hydroxyhepta-2,4-dienedioate <=> 2-Oxohept-3-enedioate. 2-Oxohept-3-enedioate <=> 2-Hydroxyhepta-2,4-dienedioate (R04134, EC 5.3.3.-). Catalysed by 5-oxopent-3-ene-1,2,5-tricarboxylate decarboxylase / 2-hydroxyhepta-2,4-diene-1,7-dioate isomerase: hpaG.

## Reaction sequence 47
(1) Ascorbate <=> L-Ascorbate 6-phosphate. Protein N(pi)-phospho-L-histidine + Ascorbate <=> Protein histidine + L-Ascorbate 6-phosphate (R07671, EC 2.7.1.194). Catalysed by ascorbate PTS system EIIA or EIIAB component: STM2344, ptxA (STM4385); ascorbate PTS system EIIB component: STM0885, STM2343, sgaB (STM4384); ascorbate PTS system EIIC component: STM0884, STM2342, sgaT (STM4383).
(2) L-Ascorbate 6-phosphate <=> 3-Dehydro-L-gulonate 6-phosphate. L-Ascorbate 6-phosphate + H2O <=> 3-Dehydro-L-gulonate 6-phosphate (R07677, EC 3.1.1.-). Catalysed by L-ascorbate 6-phosphate lactonase: yjfR (STM4382).
(3) 3-Dehydro-L-gulonate 6-phosphate <=> L-Xylulose 5-phosphate. 3-Dehydro-L-gulonate 6-phosphate + H+ <=> L-Xylulose 5-phosphate + CO2 (R07125, EC 4.1.1.85). Catalysed by 3-dehydro-L-gulonate-6-phosphate decarboxylase: sgbH (STM3675), sgaH (STM4386).
(4) L-Xylulose 5-phosphate <=> L-Ribulose 5-phosphate. L-Ribulose 5-phosphate <=> L-Xylulose 5-phosphate (R03244, EC 5.1.3.22). Catalysed by L-ribulose-5-phosphate 3-epimerase: sgbU (STM3676), sgaU (STM4387).
(5) L-Ribulose 5-phosphate <=> D-Xylulose 5-phosphate (R05850, EC 5.1.3.4). Catalysed by L-ribulose-5-phosphate 4-epimerase: araD (STM0101), sgbE (STM3677), sgaE (STM4388).

## Reaction sequence 48
(1) Nitrate <=> Nitrite. Nitrite + Acceptor + H2O <=> Nitrate + Reduced acceptor (R00798, EC 1.7.99.-). Catalysed by nitrate reductase / nitrite oxidoreductase, alpha subunit: narZ (STM1577), narG (STM1764); nitrate reductase / nitrite oxidoreductase, beta subunit: narY (STM1578), narH (STM1763); nitrate reductase gamma subunit: narV (STM1580), narI (STM1761); nitrate reductase (cytochrome): napA (STM2259); nitrate reductase (cytochrome), electron transfer subunit: napB (STM2256). Alternatively: Nitrate + Hydroquinone <=> Nitrite + Quinone + H2O (R09497, EC 1.7.5.1). Catalysed by nitrate reductase / nitrite oxidoreductase, alpha subunit: narZ, narG; nitrate reductase / nitrite oxidoreductase, beta subunit: narY, narH; nitrate reductase gamma subunit: narV, narI. Alternatively: 2 Ferrocytochrome + Nitrate <=> 2 Ferricytochrome + Nitrite + H2O (R03071, EC 1.9.6.1). Catalysed by nitrate reductase (cytochrome): napA.
(2) Nitrite <=> Ammonia. Ammonia + 3 NAD+ + 2 H2O <=> Nitrite + 3 NADH + 3 H+ (R00787, EC 1.7.1.15). Catalysed by nitrite reductase (NADH) large subunit: nirB (STM3474); nitrite reductase (NADH) small subunit: nirD (STM3475). Alternatively: Ammonia + 2 H2O + 6 Ferricytochrome c <=> Nitrite + 6 Ferrocytochrome c + 6 H+ (R05712, EC 1.7.2.2). Catalysed by nitrite reductase (cytochrome c-552): nrfA (STM4277).

## Reaction sequence 49
(1) L-Arginine <=> N2-Succinyl-L-arginine. Succinyl-CoA + L-Arginine <=> CoA + N2-Succinyl-L-arginine (R00832, EC 2.3.1.109). Catalysed by arginine N-succinyltransferase: astA (STM1304).
(2) N2-Succinyl-L-arginine <=> N2-Succinyl-L-ornithine. N2-Succinyl-L-arginine + 2 H2O <=> N2-Succinyl-L-ornithine + CO2 + 2 Ammonia (R04189, EC 3.5.3.23). Catalysed by succinylarginine dihydrolase: astB (STM1306).
(3) N2-Succinyl-L-ornithine <=> N-Succinyl-L-glutamate 5-semialdehyde. N2-Succinyl-L-ornithine + 2-Oxoglutarate <=> N-Succinyl-L-glutamate 5-semialdehyde + L-Glutamate (R04217, EC 2.6.1.81). Catalysed by succinylornithine aminotransferase: astC (STM1303).
(4) N-Succinyl-L-glutamate 5-semialdehyde <=> N-Succinyl-L-glutamate. N-Succinyl-L-glutamate 5-semialdehyde + NAD+ + H2O <=> N-Succinyl-L-glutamate + NADH + H+ (R05049, EC 1.2.1.71). Catalysed by succinylglutamic semialdehyde dehydrogenase: astD (STM1305).
(5) N-Succinyl-L-glutamate <=> L-Glutamate. N-Succinyl-L-glutamate + H2O <=> L-Glutamate + Succinate (R00411, EC 3.5.1.96). Catalysed by succinylglutamate desuccinylase: astE (STM1307).

## Reaction sequence 50
(1) GTP <=> (8S)-3',8-Cyclo-7,8-dihydroguanosine 5'-triphosphate. GTP + S-Adenosyl-L-methionine + Reduced acceptor <=> (8S)-3',8-Cyclo-7,8-dihydroguanosine 5'-triphosphate + 5'-Deoxyadenosine + L-Methionine + Acceptor (R09394, EC 4.1.99.22). Catalysed by GTP 3',8-cyclase: moaA (STM0802).
(2) (8S)-3',8-Cyclo-7,8-dihydroguanosine 5'-triphosphate <=> Precursor Z. (8S)-3',8-Cyclo-7,8-dihydroguanosine 5'-triphosphate + H2O <=> Precursor Z + Diphosphate (R11372, EC 4.6.1.17). Catalysed by cyclic pyranopterin monophosphate synthase: moaC (STM0804).
(3) Precursor Z <=> Molybdopterin. Precursor Z + 2 Thiocarboxy-[sulfur-carrier protein] <=> Molybdopterin + 2 Sulfur-carrier protein (R09395, EC 2.8.1.12). Catalysed by molybdopterin synthase catalytic subunit: moaE (STM0806).
(4) Molybdopterin <=> Adenylated molybdopterin. ATP + Molybdopterin <=> Diphosphate + Adenylated molybdopterin (R09726, EC 2.7.7.75). Catalysed by molybdopterin adenylyltransferase: moaB (STM0803); molybdopterin adenylyltransferase: mog (STM0008).
(5) Adenylated molybdopterin <=> Molybdoenzyme molybdenum cofactor. Adenylated molybdopterin + Molybdate <=> Molybdoenzyme molybdenum cofactor + AMP + H2O (R09735, EC 2.10.1.1). Catalysed by molybdopterin molybdotransferase: moeA (STM0846).

## Reaction sequence 51
(1) D-Glucose 1-phosphate <=> CDP-glucose. CTP + D-Glucose 1-phosphate <=> Diphosphate + CDP-glucose (R00956, EC 2.7.7.33). Catalysed by glucose-1-phosphate cytidylyltransferase: rfbF (STM2092).
(2) CDP-glucose <=> CDP-4-dehydro-6-deoxy-D-glucose. CDP-glucose <=> CDP-4-dehydro-6-deoxy-D-glucose + H2O (R02426, EC 4.2.1.45). Catalysed by CDP-glucose 4,6-dehydratase: rfbG (STM2091).
(3) CDP-4-dehydro-6-deoxy-D-glucose <=> CDP-4-dehydro-3,6-dideoxy-D-glucose. CDP-4-dehydro-3,6-dideoxy-D-glucose + NAD+ + H2O <=> CDP-4-dehydro-6-deoxy-D-glucose + NADH + H+ (R03391, EC 1.17.1.1). Catalysed by CDP-4-dehydro-6-deoxyglucose reductase, E3: rfbI (STM2093); CDP-4-dehydro-6-deoxyglucose reductase, E1: rfbH (STM2090). Alternatively: CDP-4-dehydro-3,6-dideoxy-D-glucose + NADP+ + H2O <=> CDP-4-dehydro-6-deoxy-D-glucose + NADPH + H+ (R03392, EC 1.17.1.1). Catalysed by CDP-4-dehydro-6-deoxyglucose reductase, E3: rfbI; CDP-4-dehydro-6-deoxyglucose reductase, E1: rfbH.
(4) CDP-4-dehydro-3,6-dideoxy-D-glucose <=> CDP-abequose. CDP-4-dehydro-3,6-dideoxy-D-glucose + NADPH + H+ <=> CDP-abequose + NADP+ (R08711, EC 1.1.1.341). Catalysed by CDP-abequose synthase: rfbJ (STM2089).

## Reaction sequence 52
(1) IMP <=> N6-(1,2-Dicarboxyethyl)-AMP. GTP + IMP + L-Aspartate <=> GDP + Orthophosphate + N6-(1,2-Dicarboxyethyl)-AMP (R01135, EC 6.3.4.4). Catalysed by adenylosuccinate synthase: purA (STM4366).
(2) N6-(1,2-Dicarboxyethyl)-AMP <=> AMP. N6-(1,2-Dicarboxyethyl)-AMP <=> Fumarate + AMP (R01083, EC 4.3.2.2). Catalysed by adenylosuccinate lyase: purB.
(3) AMP <=> ADP. ATP + AMP <=> 2 ADP (R00127, EC 2.7.4.3). Catalysed by adenylate kinase: adk (STM0488).
(4) ADP <=> ATP. ATP + NDP <=> ADP + Nucleoside triphosphate (R00331, EC 2.7.4.6). Catalysed by nucleoside-diphosphate kinase: ndk.

## Reaction sequence 53
(1) L-Arginine <=> Agmatine. L-Arginine <=> Agmatine + CO2 (R00566, EC 4.1.1.19). Catalysed by arginine decarboxylase: adi (STM4296); arginine decarboxylase: speA (STM3086).
(2) Agmatine <=> Putrescine. Agmatine + H2O <=> Putrescine + Urea (R01157, EC 3.5.3.11). Catalysed by agmatinase: speB (STM3078).
(3) New starting compound: S-Adenosyl-L-methionine <=> S-Adenosylmethioninamine. S-Adenosyl-L-methionine + H+ <=> S-Adenosylmethioninamine + CO2 (R00178, EC 4.1.1.50). Catalysed by S-adenosylmethionine decarboxylase: speD (STM0165).
(4) S-Adenosylmethioninamine + Putrescine <=> Spermidine. S-Adenosylmethioninamine + Putrescine <=> 5'-Methylthioadenosine + Spermidine (R01920, EC 2.5.1.16). Catalysed by spermidine synthase: speE (STM0166).

## Reaction sequence 54
(1) D-Ribulose 5-phosphate <=> D-Arabinose 5-phosphate. D-Arabinose 5-phosphate <=> D-Ribulose 5-phosphate (R01530, EC 5.3.1.13). Catalysed by arabinose-5-phosphate isomerase: yrbH (STM3315).
(2) D-Arabinose 5-phosphate <=> 3-Deoxy-D-manno-octulosonate 8-phosphate. 3-Deoxy-D-manno-octulosonate 8-phosphate + Orthophosphate <=> Phosphoenolpyruvate + D-Arabinose 5-phosphate + H2O (R03254, EC 2.5.1.55). Catalysed by 2-dehydro-3-deoxyphosphooctonate aldolase (KDO 8-P synthase): kdsA (STM1772).
(3) 3-Deoxy-D-manno-octulosonate 8-phosphate <=> 3-Deoxy-D-manno-octulosonate. 3-Deoxy-D-manno-octulosonate 8-phosphate + H2O <=> 3-Deoxy-D-manno-octulosonate + Orthophosphate (R03350, EC 3.1.3.45). Catalysed by 3-deoxy-D-manno-octulosonate 8-phosphate phosphatase (KDO 8-P phosphatase): yrbI (STM3316).
(4) 3-Deoxy-D-manno-octulosonate <=> CMP-3-deoxy-D-manno-octulosonate. CTP + 3-Deoxy-D-manno-octulosonate <=> Diphosphate + CMP-3-deoxy-D-manno-octulosonate (R03351, EC 2.7.7.38). Catalysed by 3-deoxy-manno-octulosonate cytidylyltransferase (CMP-KDO synthetase): kdsB (STM0988).

## Reaction sequence 55
(1) D-Ribulose 5-phosphate + Formaldehyde <=> D-arabino-Hex-3-ulose 6-phosphate (R05338, EC 4.1.2.43). Catalysed by 3-hexulose-6-phosphate synthase: STM2755.
(2) D-arabino-Hex-3-ulose 6-phosphate <=> D-Fructose 6-phosphate (R05339, EC 5.3.1.27). Catalysed by 6-phospho-3-hexuloisomerase: STM2756.
(3) D-Fructose 6-phosphate <=> D-Fructose 1,6-bisphosphate. Reaction R00756 (pfkA, pfkB), as in step 3 of reaction sequence 11.
(4) D-Fructose 1,6-bisphosphate <=> D-Glyceraldehyde 3-phosphate. Reaction R01068 (fba, fbaB), as in step 4 of reaction sequence 11.

## Reaction sequence 56
(1) Sulfate <=> Adenylyl sulfate. ATP + Sulfate <=> Diphosphate + Adenylyl sulfate (R00529, EC 2.7.7.4). Catalysed by sulfate adenylyltransferase subunit 1: cysN (STM2934); sulfate adenylyltransferase subunit 2: cysD (STM2935).
(2) Adenylyl sulfate <=> 3'-Phosphoadenylyl sulfate. ATP + Adenylyl sulfate <=> ADP + 3'-Phosphoadenylyl sulfate (R00509, EC 2.7.1.25). Catalysed by adenylylsulfate kinase: cysC (STM2933).

This pathway is Metabolic pathways - Salmonella enterica subsp. enterica serovar Typhimurium LT2.
KEGG pathway stm01100
